A KEGG organism pathway
Organism: Flagellimonas alginilytica (Prokaryotes > Bacteria > Bacteroidota > Flagellimonas)
Projected from a reference pathway through KEGG orthologs, so not all of it need apply to this organism.
Only part of this genome's gene assignments is listed here.

Reaction sequence 1 (genes listed for only part of it)
Step 1: alpha-D-Glucose => alpha-D-Glucose 6-phosphate. ATP + alpha-D-Glucose <=> ADP + alpha-D-Glucose 6-phosphate (R01786, EC 2.7.1.2). Catalysed by glucokinase: ABTP35_13830. Alternatively: Polyphosphate + alpha-D-Glucose <=> Polyphosphate + alpha-D-Glucose 6-phosphate (R02189, EC 2.7.1.63). Catalysed by polyphosphate glucokinase: ppgK (ABTP35_02900), ppgK (ABTP35_08475).
Step 2: alpha-D-Glucose 6-phosphate <=> D-Fructose 6-phosphate (R13199, EC 5.3.1.9). Catalysed by glucose-6-phosphate isomerase: pgi (ABTP35_05510).
Step 3: D-Fructose 6-phosphate => D-Fructose 1,6-bisphosphate. Reaction R00756 or R05805.
Step 4: D-Fructose 1,6-bisphosphate <=> Glycerone phosphate + D-Glyceraldehyde 3-phosphate (R01068, EC 4.1.2.13). Catalysed by fructose-bisphosphate aldolase, class II: fbaA (ABTP35_10795).
Step 5: Glycerone phosphate <=> D-Glyceraldehyde 3-phosphate. D-Glyceraldehyde 3-phosphate <=> Glycerone phosphate (R01015, EC 5.3.1.1). Catalysed by triosephosphate isomerase (TIM): tpiA (ABTP35_02660).
Step 6: D-Glyceraldehyde 3-phosphate <=> 3-Phospho-D-glyceroyl phosphate. Reaction R01061 or R01063.
Step 7: 3-Phospho-D-glyceroyl phosphate <=> 3-Phospho-D-glycerate. ATP + 3-Phospho-D-glycerate <=> ADP + 3-Phospho-D-glyceroyl phosphate (R01512, EC 2.7.2.3). Catalysed by phosphoglycerate kinase: pgk (ABTP35_06785).
Step 8: 3-Phospho-D-glycerate <=> 2-Phospho-D-glycerate. 2-Phospho-D-glycerate <=> 3-Phospho-D-glycerate (R01518, EC 5.4.2.12). Catalysed by 2,3-bisphosphoglycerate-independent phosphoglycerate mutase: gpmI (ABTP35_10920).
Step 9: 2-Phospho-D-glycerate <=> Phosphoenolpyruvate. 2-Phospho-D-glycerate <=> Phosphoenolpyruvate + H2O (R00658, EC 4.2.1.11). Catalysed by enolase 1/2/3: eno (ABTP35_03240).
Step 10: Phosphoenolpyruvate => Pyruvate. Reaction R00200.

Reaction sequence 2
Step 1: beta-D-Glucose 6-phosphate => D-Glucono-1,5-lactone 6-phosphate. beta-D-Glucose 6-phosphate + NADP+ <=> D-Glucono-1,5-lactone 6-phosphate + NADPH + H+ (R02736, EC 1.1.1.363, 1.1.1.49). Catalysed by glucose-6-phosphate 1-dehydrogenase: zwf (ABTP35_11530). Alternatively: beta-D-Glucose 6-phosphate + NAD+ <=> D-Glucono-1,5-lactone 6-phosphate + NADH + H+ (R10907, EC 1.1.1.363). Catalysed by glucose-6-phosphate 1-dehydrogenase: zwf.
Step 2: D-Glucono-1,5-lactone 6-phosphate => 6-Phospho-D-gluconate. D-Glucono-1,5-lactone 6-phosphate + H2O <=> 6-Phospho-D-gluconate (R02035, EC 3.1.1.31). Catalysed by 6-phosphogluconolactonase: pgl (ABTP35_11535).
Step 3: 6-Phospho-D-gluconate => D-Ribulose 5-phosphate. 6-Phospho-D-gluconate + NADP+ <=> D-Ribulose 5-phosphate + CO2 + NADPH + H+ (R01528, EC 1.1.1.44). Catalysed by 6-phosphogluconate dehydrogenase: gndA (ABTP35_11525). Alternatively: 6-Phospho-D-gluconate + NAD+ <=> D-Ribulose 5-phosphate + CO2 + NADH + H+ (R10221, EC 1.1.1.343). Catalysed by 6-phosphogluconate dehydrogenase: gndA.

Reaction sequence 3 (genes listed for only part of it)
Step 1: D-Fructose 6-phosphate + D-Glyceraldehyde 3-phosphate <=> D-Erythrose 4-phosphate + D-Xylulose 5-phosphate (R01067, EC 2.2.1.1). Catalysed by transketolase: ABTP35_11970, ABTP35_11975.
Step 2: D-Erythrose 4-phosphate + D-Fructose 6-phosphate <=> Sedoheptulose 7-phosphate + D-Glyceraldehyde 3-phosphate. Sedoheptulose 7-phosphate + D-Glyceraldehyde 3-phosphate <=> D-Erythrose 4-phosphate + D-Fructose 6-phosphate (R08575, EC 2.2.1.2). Catalysed by transaldolase: fsa (ABTP35_16550).
Step 3: Sedoheptulose 7-phosphate + D-Glyceraldehyde 3-phosphate <=> D-Ribose 5-phosphate + D-Xylulose 5-phosphate (R01641, EC 2.2.1.1). Catalysed by transketolase: ABTP35_11970, ABTP35_11975.
Step 4: D-Xylulose 5-phosphate <=> D-Ribulose 5-phosphate. D-Ribulose 5-phosphate <=> D-Xylulose 5-phosphate (R01529, EC 5.1.3.1). Catalysed by ribulose-phosphate 3-epimerase: rpe (ABTP35_10765).
Step 5: D-Ribulose 5-phosphate <=> D-Ribose 5-phosphate. Reaction R01056.

Reaction sequence 4
Step 1: Glycine + Lipoylprotein <=> [Protein]-S8-aminomethyldihydrolipoyllysine + CO2 (R03425, EC 1.4.4.2). Catalysed by glycine cleavage system P protein (glycine dehydrogenase): gcvP (ABTP35_03595).
Step 2: [Protein]-S8-aminomethyldihydrolipoyllysine + Tetrahydrofolate <=> Dihydrolipoylprotein + 5,10-Methylenetetrahydrofolate + Ammonia (R04125, EC 2.1.2.10). Catalysed by glycine cleavage system T protein (aminomethyltransferase): gcvT (ABTP35_12930).
Step 3: Dihydrolipoylprotein => Lipoylprotein. Dihydrolipoylprotein + NAD+ <=> Lipoylprotein + NADH + H+ (R03815, EC 1.8.1.4). Catalysed by dihydrolipoyl dehydrogenase: lpdA (ABTP35_08920), lpdA (ABTP35_12320), lpdA (ABTP35_16285).
Step 4: From the substrate of step 2: Glycine + Tetrahydrofolate => Ammonia + 5,10-Methylenetetrahydrofolate. Glycine + Tetrahydrofolate + NAD+ <=> 5,10-Methylenetetrahydrofolate + Ammonia + CO2 + NADH + H+ (R01221, EC 1.4.1.27). Catalysed by glycine cleavage system P protein (glycine dehydrogenase): gcvP; dihydrolipoyl dehydrogenase: lpdA; glycine cleavage system T protein (aminomethyltransferase): gcvT; glycine cleavage system H protein: gcvH (ABTP35_09965).

Reaction sequence 5 (genes listed for only part of it)
Step 1: Acetyl-CoA + Oxaloacetate <=> Citrate. Reaction R00351.
Step 2: Citrate => cis-Aconitate. Reaction R01325.
Step 3: cis-Aconitate => Isocitrate. Reaction R01900.
Step 4: Isocitrate => Glyoxylate. Isocitrate <=> Succinate + Glyoxylate (R00479, EC 4.1.3.1). Catalysed by isocitrate/methylisocitrate lyase: aceA (ABTP35_03060).
Step 5: Acetyl-CoA + Glyoxylate <=> (S)-Malate. (S)-Malate + CoA <=> Acetyl-CoA + H2O + Glyoxylate (R00472, EC 2.3.3.9). Catalysed by malate synthase: aceB (ABTP35_03065).
Step 6: (S)-Malate <=> Oxaloacetate. (S)-Malate + NAD+ <=> Oxaloacetate + NADH + H+ (R00342, EC 1.1.1.37). Catalysed by malate dehydrogenase: mdh (ABTP35_02835).

Reaction sequence 6 (genes listed for only part of it)
Step 1: CO2 + D-Ribulose 1,5-bisphosphate => 3-Phospho-D-glycerate. Reaction R00024.
Step 2: 3-Phospho-D-glycerate <=> 3-Phospho-D-glyceroyl phosphate. Reaction R01512 (pgk), as in step 7 of reaction sequence 1.
Step 3: 3-Phospho-D-glyceroyl phosphate <=> D-Glyceraldehyde 3-phosphate. Reaction R01061 or R01063.
Step 4: D-Glyceraldehyde 3-phosphate <=> Glycerone phosphate. Reaction R01015 (tpiA), as in step 5 of reaction sequence 1.
Step 5: D-Glyceraldehyde 3-phosphate + Glycerone phosphate <=> D-Fructose 1,6-bisphosphate. Reaction R01068 (fbaA), as in step 4 of reaction sequence 1.
Step 6: D-Fructose 1,6-bisphosphate => D-Fructose 6-phosphate. D-Fructose 1,6-bisphosphate + H2O <=> D-Fructose 6-phosphate + Orthophosphate (R00762, EC 3.1.3.11). Catalysed by fructose-1,6-bisphosphatase I: fbp (ABTP35_08330).
Step 7: D-Fructose 6-phosphate + D-Glyceraldehyde 3-phosphate <=> D-Erythrose 4-phosphate + D-Xylulose 5-phosphate. Reaction R01067 (ABTP35_11970, ABTP35_11975), as in step 1 of reaction sequence 3.
Step 8: D-Erythrose 4-phosphate + Glycerone phosphate => Sedoheptulose 1,7-bisphosphate. Sedoheptulose 1,7-bisphosphate <=> Glycerone phosphate + D-Erythrose 4-phosphate (R01829, EC 4.1.2.13). Catalysed by fructose-bisphosphate aldolase, class II: fbaA.
Step 9: From the product of step 7: D-Erythrose 4-phosphate + D-Fructose 6-phosphate <=> Sedoheptulose 7-phosphate + D-Glyceraldehyde 3-phosphate. Reaction R08575 (fsa), as in step 2 of reaction sequence 3.
Step 10: From the product of step 8: Sedoheptulose 1,7-bisphosphate => Sedoheptulose 7-phosphate. Reaction R01845.
Step 11: Sedoheptulose 7-phosphate + D-Glyceraldehyde 3-phosphate <=> D-Ribose 5-phosphate + D-Xylulose 5-phosphate. Reaction R01641 (ABTP35_11970, ABTP35_11975), as in step 3 of reaction sequence 3.
Step 12: D-Ribose 5-phosphate <=> D-Ribulose 5-phosphate. Reaction R01056.
Step 13: From the product of step 11: D-Xylulose 5-phosphate <=> D-Ribulose 5-phosphate. Reaction R01529 (rpe), as in step 4 of reaction sequence 3.
Step 14: D-Ribulose 5-phosphate => D-Ribulose 1,5-bisphosphate. Reaction R01523.

Reaction sequence 7 (genes listed for only part of it)
Step 1: 3-Phospho-D-glycerate => 3-Phosphonooxypyruvate. 3-Phospho-D-glycerate + NAD+ <=> 3-Phosphonooxypyruvate + NADH + H+ (R01513, EC 1.1.1.95). Catalysed by D-3-phosphoglycerate dehydrogenase / 2-oxoglutarate reductase: ABTP35_15265.
Step 2: 3-Phosphonooxypyruvate => O-Phospho-L-serine. O-Phospho-L-serine + 2-Oxoglutarate <=> 3-Phosphonooxypyruvate + L-Glutamate (R04173, EC 2.6.1.52). Catalysed by phosphoserine aminotransferase: serC (ABTP35_15270).
Step 3: O-Phospho-L-serine => L-Serine. Reaction R00582.

Further reactions
- Acetyl-CoA => Malonyl-CoA. ATP + Acetyl-CoA + HCO3- <=> ADP + Orthophosphate + Malonyl-CoA (R00742, EC 6.4.1.2). Catalysed by acetyl-CoA carboxylase, biotin carboxylase subunit: accC (ABTP35_06275); acetyl-CoA carboxylase carboxyl transferase subunit beta: accD (ABTP35_10790); acetyl-CoA carboxylase biotin carboxyl carrier protein: accB (ABTP35_06270).
- Fumarate <=> (S)-Malate. (S)-Malate <=> Fumarate + H2O (R01082, EC 4.2.1.2). Catalysed by fumarate hydratase, class II: fumC (ABTP35_14840).
- Acetoacetyl-CoA <=> Acetyl-CoA. 2 Acetyl-CoA <=> CoA + Acetoacetyl-CoA (R00238, EC 2.3.1.9). Catalysed by acetyl-CoA C-acetyltransferase: ABTP35_12980.
- Succinate <=> Succinyl-CoA. ATP + Succinate + CoA <=> ADP + Orthophosphate + Succinyl-CoA (R00405, EC 6.2.1.5). Catalysed by succinyl-CoA synthetase alpha subunit: sucD (ABTP35_15415); succinyl-CoA synthetase beta subunit: sucC (ABTP35_01925).
- Pyruvate => Oxaloacetate. ATP + Pyruvate + HCO3- <=> ADP + Orthophosphate + Oxaloacetate (R00344, EC 6.4.1.1). Catalysed by pyruvate carboxylase subunit A: accC (ABTP35_01370).
- Glycine => L-Serine. 5,10-Methylenetetrahydrofolate + Glycine + H2O <=> Tetrahydrofolate + L-Serine (R00945, EC 2.1.2.1). Catalysed by glycine hydroxymethyltransferase: glyA (ABTP35_16600).
- Acetate => Acetyl-CoA. ATP + Acetate + CoA <=> AMP + Diphosphate + Acetyl-CoA (R00235, EC 6.2.1.1). Catalysed by acetyl-CoA synthetase: acs (ABTP35_14500).
- 10-Formyltetrahydrofolate => 5,10-Methenyltetrahydrofolate. 5,10-Methenyltetrahydrofolate + H2O <=> 10-Formyltetrahydrofolate + H+ (R01655, EC 3.5.4.9). Catalysed by methylenetetrahydrofolate dehydrogenase (NADP+) / methenyltetrahydrofolate cyclohydrolase: folD (ABTP35_03160).
- 5,10-Methenyltetrahydrofolate => 5,10-Methylenetetrahydrofolate. 5,10-Methylenetetrahydrofolate + NADP+ <=> 5,10-Methenyltetrahydrofolate + NADPH (R01220, EC 1.5.1.5). Catalysed by methylenetetrahydrofolate dehydrogenase (NADP+) / methenyltetrahydrofolate cyclohydrolase: folD.
- 5,10-Methylenetetrahydrofolate => 5-Methyltetrahydrofolate. 5-Methyltetrahydrofolate + NAD+ <=> 5,10-Methylenetetrahydrofolate + NADH + H+ (R07168, EC 1.5.1.54). Catalysed by methylenetetrahydrofolate reductase (NADH): metF (ABTP35_10470).
- Oxaloacetate => Phosphoenolpyruvate. ATP + Oxaloacetate <=> ADP + Phosphoenolpyruvate + CO2 (R00341, EC 4.1.1.49). Catalysed by phosphoenolpyruvate carboxykinase (ATP): pckA (ABTP35_05005), pckA (ABTP35_09440).
- (S)-Malate <=> Pyruvate + CO2. (S)-Malate + NADP+ <=> Pyruvate + CO2 + NADPH + H+ (R00216, EC 1.1.1.40). Catalysed by malate dehydrogenase (oxaloacetate-decarboxylating)(NADP+): ABTP35_09950.
- L-Serine => O-Acetyl-L-serine. L-Serine + Acetyl-CoA <=> O-Acetyl-L-serine + CoA (R00586, EC 2.3.1.30). Catalysed by serine O-acetyltransferase: epsC (ABTP35_15550).
- D-Ribose 5-phosphate <=> 5-Phospho-alpha-D-ribose 1-diphosphate. ATP + D-Ribose 5-phosphate <=> AMP + 5-Phospho-alpha-D-ribose 1-diphosphate (R01049, EC 2.7.6.1). Catalysed by ribose-phosphate pyrophosphokinase: ABTP35_08440.
- Pyruvate => Acetyl-CoA. Pyruvate + CoA + NAD+ <=> Acetyl-CoA + CO2 + NADH + H+ (R00209, EC 1.2.1.104). Catalysed by pyruvate dehydrogenase E1 component subunit alpha: pdhA (ABTP35_03665); pyruvate dehydrogenase E1 component subunit beta: ABTP35_10350; dihydrolipoyl dehydrogenase: lpdA.
- 2-Oxoglutarate => Succinyl-CoA. 2-Oxoglutarate + CoA + NAD+ <=> Succinyl-CoA + CO2 + NADH + H+ (R08549, EC 1.2.1.105). Catalysed by dihydrolipoyl dehydrogenase: lpdA.
- alpha-D-Glucose 6-phosphate <=> beta-D-Fructose 6-phosphate (R02740, EC 5.3.1.9). Catalysed by glucose-6-phosphate isomerase: pgi.
- L-Serine => Ammonia + Pyruvate. L-Serine <=> Pyruvate + Ammonia (R00220, EC 4.3.1.19). Catalysed by threonine dehydratase: ilvA (ABTP35_16185).

Name of this pathway: Carbon metabolism - Flagellimonas alginilytica
KEGG pathway faj01200
Class: Pathway map

Carbon metabolism is the most basic aspect of life. This map presents an overall view of central carbon metabolism, where the number of carbons is shown for each compound denoted by a circle, excluding a cofactor (CoA, CoM, THF, or THMPT) that is replaced by an asterisk. The map contains carbon utilization pathways of glycolysis (map00010), pentose phosphate pathway (map00030), and citrate cycle (map00020), and six known carbon fixation pathways (map00710 and map00720) as well as some pathways of methane metabolism (map00680). The six carbon fixation pathways are: (1) reductive pentose phosphate cycle (Calvin cycle) in plants and cyanobacteria that perform oxygenic photosynthesis, (2) reductive citrate cycle in photosynthetic green sulfur bacteria and some chemolithoautotrophs, (3) 3-hydroxypropionate bi-cycle in photosynthetic green nonsulfur bacteria, two variants of 4-hydroxybutyrate pathways in Crenarchaeota called (4) hydroxypropionate-hydroxybutyrate cycle and (5) dicarboxylate-hydroxybutyrate cycle, and (6) reductive acetyl-CoA pathway in methanogenic bacteria.

Modules complete in this genome
- Citrate cycle, second carbon oxidation, 2-oxoglutarate => oxaloacetate (M00011)
- Glyoxylate cycle (M00012)
- Glycolysis, core module involving three-carbon compounds (M00002)
- PRPP biosynthesis, ribose-5P => PRPP (M00005)
- Pentose phosphate pathway, oxidative phase, glucose-6P => ribulose-5P (M00006)
- Glycolysis (Embden-Meyerhof pathway), glucose => pyruvate (M00001)
- Pentose phosphate pathway, non-oxidative phase, fructose-6P => ribose-5P (M00007)
- Glycine cleavage system (M00621)
